Fructose and mannose metabolism in Chlamydia trachomatis serovar E (strain E/150)
Subsystem of Path2Models BMID000000142286, a genome-scale metabolic model of Chlamydia trachomatis serovar E (strain E/150). It holds 7 reactions and 9 genes.
The model assigns no subsystems; reactions are grouped by the KEGG pathway of their KEGG reaction, so a group may be only a fragment of its pathway. Arrows are two-way because the pipeline did not curate directions.

reaction | equation | compartment | EC | gene rule | PMID
D-fructose-1,6-bisphosphate D-glyceraldehyde-3-phosphate-lyase (glycerone-phosphate-forming) | D-fructofuranose 1,6-bisphosphate(4-) <-> D-glyceraldehyde 3-phosphate + glycerone phosphate | intracellular | 4.1.2.13 | E150_01115 or MetaCyc_GJU4_226_MONOMER | -
D-glyceraldehyde-3-phosphate aldose-ketose-isomerase | glycerone phosphate <-> D-glyceraldehyde 3-phosphate | intracellular | 5.3.1.1 | E150_01715 or MetaCyc_GJU4_346_MONOMER | -
D-Fructose 1-phosphate D-glyceraldehyde-3-phosphate-lyase | D-glyceraldehyde + glycerone phosphate <-> D-fructofuranose 1-phosphate(2-) | intracellular | 4.1.2.13 | E150_01115 or MetaCyc_GJU4_226_MONOMER | -
ATP:D-fructose-6-phosphate 1-phosphotransferase | H(+) + D-fructofuranose 1,6-bisphosphate(4-) + ADP <-> ATP + beta-D-fructofuranose 6-phosphate(2-) | intracellular | 2.7.1.11 | E150_01065 | -
diphosphate:D-fructose-6-phosphate 1-phosphotransferase | H(+) + D-fructofuranose 1,6-bisphosphate(4-) + phosphate <-> diphosphate(3-) + beta-D-fructofuranose 6-phosphate(2-) | intracellular | 2.7.1.90 | E150_01075 or E150_01065 or MetaCyc_GJU4_214_MONOMER or MetaCyc_GJU4_216_MONOMER | -
D-Fructose-1,6-bisphosphate 1-phosphohydrolase | H2O + D-fructofuranose 1,6-bisphosphate(4-) <-> beta-D-fructofuranose 6-phosphate(2-) + phosphate | intracellular | 3.1.3.11 | E150_01065 | -
D-mannose 6-phosphate 1,6-phosphomutase | alpha-D-mannose 1-phosphate(2-) <-> D-mannopyranose 6-phosphate(2-) | intracellular | 5.4.2.8 | E150_01535 | -